One subsystem of iAI563 (jopark/moorella_yarrowia), a genome-scale metabolic model of an organism or community that the file does not name: 61 reactions.

- 62 Water + 62 Adenosine-5'-triphosphate + 0.2795 L-Glutamate + 0.0006 Nicotinamideadeninedinucleotidephosphate-reduced + 0.1469 L-Glutamine + 0.0133 Adenosine-5'-phosphate + 0.0291 Uridine-triphosphate + 0.0925 L-Methionine + 0.1807 L-Serine + 0.0006 Guanosine-diphosphate + 0.0369 Guanosine-5'-triphosphate + 0.0015 Guanylic-acid + 0.187 Aspartic acid + 0.4288 L-Alanine + 0.1785 Lysine + 0.0029 Cytidylic-acid + 0.0007 Cytidine-diphosphate + 0.284 L-Arginine + 0.0368 Cytidine-triphosphate + 0.126 L-Asparagine + 0.0468 L-Tryptophan + 0.1417 L-Phenylalanine + 0.1257 L-Tyrosine + 0.0439 L-Cysteine + 0.3541 Glycine + 0.001 10-Formyltetrahydrofolate + 0.4644 L-Leucine + 0.0199 Deoxyadenosine-triphosphate + 0.0723 L-Histidine + 0.3163 L-Valine + 0.2071 L-Proline + 0.2068 L-Threonine + 0.015 Deoxyguanosine-triphosphate + 0.0199 Deoxythymidine triphosphate + 0.25 L-Isoleucine + 0.015 2'-Deoxycytidine-5'-triphosphate + 0.0034 Iron(3+) + 0.7063 Potassium + 0.1017 Magnesium + 0.0008 Menaquinone-8 + 0.001 Pyridoxal 5'-phosphate + 0.001 Riboflavin + 0.001 5-10-Methylenetetrahydrofolate + 0.001 5-Methyltetrahydrofolate + 0.001 Succinyl-coenzyme A + 0.000279 Acetyl-coenzyme A + 0.000167 CoenzymeA + 0.001 Funacomide + 0.0462 Nicotinamideadeninedinucleotide + 0.0027 Nicotinamideadeninedinucleotidephosphate + 0.0032 Calcium + 0.011 diglucosyl-1,2 diacylglycerol + 0.0084 monoglucosyl-1,2 diacylglycerol + 0.0066 triglucosyl-1,2 diacylglycerol + 0.0177 phosphatidylglycerol + 0.0005 Cardiolipin (cdlp_MT) + 0.0022 lysylphophatidylglycerol + 0.0562 phosphatidylethanolamine + 0.0007 lipoteichoic acid (n=24), linked, glucose substituted + 0.0006 lipoteichoic acid (n=24), linked, N-acetyl-D-glucosamine + 0.0018 lipoteichoic acid (n=24), linked, D-alanine substituted + 0.0015 lipoteichoic acid (n=24), linked, unsubstituted + 0.0036 glycerol teichoic acid (n=45), unlinked, unsubstituted + 0.0023 glycerol teichoic acid (n=45), unlinked, D-ala substituted + 0.0018 glycerol teichoic acid (n=45), unlinked, glucose substituted + 0.0031 minor teichoic acid (acetylgalactosamine glucose phosphate n=30) + 0.1018 Peptidoglycan subunit => 0.0009 Pyrophosphate + 62 Orthophosphoric-acid + 62 Proton + 62 Adenosine-5'-diphosphate in the cytoplasm. Moorella_biomass, no gene assigned.
Boundary reactions, extracellular, leaves the system: Glucose; D-Fructose; Xylose; Carbon-monoxide; Methanol; Acetate; Proton; 3-(N-morpholino)propanesulfonate; methanesulfonate; Nitrite; Nitrate; butanesulfonate; ethanesulfonate; Cob(I)alamin; Cob(II)alamin; Cob(III)alamin; D-Galactaric-acid; D-Glucosaccharic-acid; L-Glycerol-1-phosphate; Hydroxyacetic-acid; hexanesulfonate; Hypoxanthine; Isethionate; Lactate; 2-Amino-3-sulfopropionic-acid; D-2-Amino-4-(methylthio)butyric-acid; L-Methionine-S-oxide; L-methionine-R-oxide; D-Ribose; N-(3-Aminopropyl)-1,4-butane-diamine; Sulfoacetic-acid; Aminoethylsulfonic-acid; Xanthene; Formate; etoh.
Boundary reactions, extracellular, both ways: Nicotinate; Carbon-dioxide; Hydrogen; Calcium; Cadmium; Chloride; Cobalt; Copper; Iron(2+); Iron(3+); Water; Hydrogen Sulfide; Mercuric-ion; Potassium; Magnesium; Manganese; Molybdate-H2MoO4; Sodium; Ammonium; Lead; Orthophosphoric-acid; Pyrophosphate; Sulfate; Zinc; Biotine.

Subsystem: Exchange